A KEGG organism pathway
Organism: Listeria monocytogenes CFSAN006122 (Prokaryotes > Bacteria > Bacilli > Listeria)
The steps and any description are KEGG's general ones. This genome's genes are matched to them by orthology.

[Genes]
* rpoB (Y193_14515): DNA-directed RNA polymerase subunit beta [K03043; EC 2.7.7.6]
* rpoC (Y193_14510): DNA-directed RNA polymerase subunit beta' [K03046; EC 2.7.7.6]
* Y193_02575: DNA-directed RNA polymerase subunit alpha [K03040; EC 2.7.7.6]
* Y193_06435: DNA-directed RNA polymerase subunit omega [K03060; EC 2.7.7.6]
* Y193_02910: DNA-directed RNA polymerase subunit delta [K03048]

Name of this pathway: RNA polymerase - Listeria monocytogenes CFSAN006122
KEGG pathway lmv03020
Class: Genetic Information Processing > Transcription
